Urea cycle in Streptococcus agalactiae CCUG 19094
Subsystem of AGORA2 Streptococcus agalactiae CCUG 19094, a genome-scale metabolic model of Streptococcus agalactiae CCUG 19094, version 2.01. It holds 5 reactions and 5 genes.

- L-Glutamate 5-semialdehyde → 1-Pyrroline-5-carboxylate + Water + proton in the cytosol. L-Glutamate 5-Semialdehyde Dehydratase (Spontaneous), no gene assigned.
- L-arginine + Glycine ⇌ guanidinoacetic acid + Ornithine in the cytosol. Glycine Amidinotransferase, Cytosolic (EC 2.1.4.1), encoded by SAG0051_RS120805 or fsa or SAG0051_RS119845.
- Carbamoyl phosphate + Ornithine ⇌ L-citrulline + proton + hydrogenphosphate in the cytosol. ornithine carbamoyltransferase (EC 2.1.3.3), encoded by 1154807.3.1408_21.peg or 1154807.3.1447_21.peg.
- proton + Ornithine → Carbon dioxide + Putrescine in the cytosol. Ornithine Decarboxylase (EC 4.1.1.17), no gene assigned.
- S-Adenosylmethioninamine + Putrescine → 5-Methylthioadenosine + proton + Spermidine in the cytosol. Spermidine Synthase (EC 2.5.1.16), no gene assigned.